Fatty acid biosynthesis - Bacillus cereus FT9
KEGG pathway bcef00061
Organism: Bacillus cereus FT9 (Prokaryotes > Bacteria > Bacilli > Bacillus)
Genes are placed on KEGG's reference pathway by orthology. The organism may not use every step.
Class: Metabolism > Lipid metabolism

Fatty acid biosynthesis, elongation (module M00083, complete in this genome):
1. Acetyl-[acyl-carrier protein] + Malonyl-[acyl-carrier protein] => Acetoacetyl-[acp]. Acetyl-[acyl-carrier protein] + Malonyl-[acyl-carrier protein] <=> Acetoacetyl-[acp] + CO2 + Acyl-carrier protein (R04355, EC 2.3.1.179). Catalysed by 3-oxoacyl-[acyl-carrier-protein] synthase II: BcrFT9_01013.
2. Acetoacetyl-[acp] <=> (3R)-3-Hydroxybutanoyl-[acyl-carrier protein]. (3R)-3-Hydroxybutanoyl-[acyl-carrier protein] + NADP+ <=> Acetoacetyl-[acp] + NADPH + H+ (R04533, EC 1.1.1.100). Catalysed by 3-oxoacyl-[acyl-carrier protein] reductase: BcrFT9_00191, BcrFT9_02913, BcrFT9_03668, BcrFT9_02976.
3. (3R)-3-Hydroxybutanoyl-[acyl-carrier protein] <=> But-2-enoyl-[acyl-carrier protein]. (3R)-3-Hydroxybutanoyl-[acyl-carrier protein] <=> But-2-enoyl-[acyl-carrier protein] + H2O (R04428, EC 4.2.1.59). Catalysed by 3-hydroxyacyl-[acyl-carrier-protein] dehydratase: BcrFT9_04229.
4. But-2-enoyl-[acyl-carrier protein] <=> Butyryl-[acp]. Butyryl-[acp] + NAD+ <=> But-2-enoyl-[acyl-carrier protein] + NADH + H+ (R04429, EC 1.3.1.9). Catalysed by enoyl-[acyl-carrier protein] reductase I: fabI (BcrFT9_01045). Alternatively: Butyryl-[acp] + NADP+ <=> But-2-enoyl-[acyl-carrier protein] + NADPH + H+ (R04430, EC 1.3.1.10). Catalysed by enoyl-[acyl-carrier protein] reductase I: fabI.
5. Butyryl-[acp] + Malonyl-[acyl-carrier protein] => 3-Oxohexanoyl-[acp]. Butyryl-[acp] + Malonyl-[acyl-carrier protein] <=> 3-Oxohexanoyl-[acp] + CO2 + Acyl-carrier protein (R04952, EC 2.3.1.179). Catalysed by 3-oxoacyl-[acyl-carrier-protein] synthase II: BcrFT9_01013.
6. 3-Oxohexanoyl-[acp] <=> (3R)-3-Hydroxyhexanoyl-[acyl-carrier protein]. (3R)-3-Hydroxyhexanoyl-[acyl-carrier protein] + NADP+ <=> 3-Oxohexanoyl-[acp] + NADPH + H+ (R04953, EC 1.1.1.100). Catalysed by 3-oxoacyl-[acyl-carrier protein] reductase: BcrFT9_00191, BcrFT9_02913, BcrFT9_03668, BcrFT9_02976.
7. (3R)-3-Hydroxyhexanoyl-[acyl-carrier protein] <=> trans-Hex-2-enoyl-[acp]. (3R)-3-Hydroxyhexanoyl-[acyl-carrier protein] <=> trans-Hex-2-enoyl-[acp] + H2O (R04954, EC 4.2.1.59). Catalysed by 3-hydroxyacyl-[acyl-carrier-protein] dehydratase: BcrFT9_04229.
8. trans-Hex-2-enoyl-[acp] <=> Hexanoyl-[acp]. Hexanoyl-[acp] + NAD+ <=> trans-Hex-2-enoyl-[acp] + NADH + H+ (R04955, EC 1.3.1.9). Catalysed by enoyl-[acyl-carrier protein] reductase I: fabI. Alternatively: Hexanoyl-[acp] + NADP+ <=> trans-Hex-2-enoyl-[acp] + NADPH + H+ (R04956, EC 1.3.1.10). Catalysed by enoyl-[acyl-carrier protein] reductase I: fabI.
9. Hexanoyl-[acp] + Malonyl-[acyl-carrier protein] => 3-Oxooctanoyl-[acp]. Hexanoyl-[acp] + Malonyl-[acyl-carrier protein] <=> 3-Oxooctanoyl-[acp] + CO2 + Acyl-carrier protein (R04957, EC 2.3.1.179). Catalysed by 3-oxoacyl-[acyl-carrier-protein] synthase II: BcrFT9_01013.
10. 3-Oxooctanoyl-[acp] <=> (3R)-3-Hydroxyoctanoyl-[acyl-carrier protein]. (3R)-3-Hydroxyoctanoyl-[acyl-carrier protein] + NADP+ <=> 3-Oxooctanoyl-[acp] + NADPH + H+ (R04536, EC 1.1.1.100). Catalysed by 3-oxoacyl-[acyl-carrier protein] reductase: BcrFT9_00191, BcrFT9_02913, BcrFT9_03668, BcrFT9_02976.
11. (3R)-3-Hydroxyoctanoyl-[acyl-carrier protein] <=> trans-Oct-2-enoyl-[acp]. (3R)-3-Hydroxyoctanoyl-[acyl-carrier protein] <=> trans-Oct-2-enoyl-[acp] + H2O (R04537, EC 4.2.1.59). Catalysed by 3-hydroxyacyl-[acyl-carrier-protein] dehydratase: BcrFT9_04229.
12. trans-Oct-2-enoyl-[acp] <=> Octanoyl-[acp]. Octanoyl-[acp] + NAD+ <=> trans-Oct-2-enoyl-[acp] + NADH + H+ (R04958, EC 1.3.1.9). Catalysed by enoyl-[acyl-carrier protein] reductase I: fabI. Alternatively: Octanoyl-[acp] + NADP+ <=> trans-Oct-2-enoyl-[acp] + NADPH + H+ (R04959, EC 1.3.1.10). Catalysed by enoyl-[acyl-carrier protein] reductase I: fabI.
13. Octanoyl-[acp] + Malonyl-[acyl-carrier protein] => 3-Oxodecanoyl-[acp]. Octanoyl-[acp] + Malonyl-[acyl-carrier protein] <=> 3-Oxodecanoyl-[acp] + CO2 + Acyl-carrier protein (R04960, EC 2.3.1.179). Catalysed by 3-oxoacyl-[acyl-carrier-protein] synthase II: BcrFT9_01013.
14. 3-Oxodecanoyl-[acp] <=> (3R)-3-Hydroxydecanoyl-[acyl-carrier protein]. (3R)-3-Hydroxydecanoyl-[acyl-carrier protein] + NADP+ <=> 3-Oxodecanoyl-[acp] + NADPH (R04534, EC 1.1.1.100). Catalysed by 3-oxoacyl-[acyl-carrier protein] reductase: BcrFT9_00191, BcrFT9_02913, BcrFT9_03668, BcrFT9_02976.
15. (3R)-3-Hydroxydecanoyl-[acyl-carrier protein] <=> trans-Dec-2-enoyl-[acp]. (3R)-3-Hydroxydecanoyl-[acyl-carrier protein] <=> trans-Dec-2-enoyl-[acp] + H2O (R04535, EC 4.2.1.59). Catalysed by 3-hydroxyacyl-[acyl-carrier-protein] dehydratase: BcrFT9_04229.
16. trans-Dec-2-enoyl-[acp] <=> Decanoyl-[acp]. Decanoyl-[acp] + NAD+ <=> trans-Dec-2-enoyl-[acp] + NADH + H+ (R04961, EC 1.3.1.9). Catalysed by enoyl-[acyl-carrier protein] reductase I: fabI. Alternatively: Decanoyl-[acp] + NADP+ <=> trans-Dec-2-enoyl-[acp] + NADPH + H+ (R04962, EC 1.3.1.10). Catalysed by enoyl-[acyl-carrier protein] reductase I: fabI.
17. Decanoyl-[acp] + Malonyl-[acyl-carrier protein] => 3-Oxododecanoyl-[acp]. Decanoyl-[acp] + Malonyl-[acyl-carrier protein] <=> 3-Oxododecanoyl-[acp] + CO2 + Acyl-carrier protein (R04963, EC 2.3.1.179). Catalysed by 3-oxoacyl-[acyl-carrier-protein] synthase II: BcrFT9_01013.
18. 3-Oxododecanoyl-[acp] <=> (3R)-3-Hydroxydodecanoyl-[acyl-carrier protein]. (3R)-3-Hydroxydodecanoyl-[acyl-carrier protein] + NADP+ <=> 3-Oxododecanoyl-[acp] + NADPH + H+ (R04964, EC 1.1.1.100). Catalysed by 3-oxoacyl-[acyl-carrier protein] reductase: BcrFT9_00191, BcrFT9_02913, BcrFT9_03668, BcrFT9_02976.
19. (3R)-3-Hydroxydodecanoyl-[acyl-carrier protein] <=> trans-Dodec-2-enoyl-[acp]. (3R)-3-Hydroxydodecanoyl-[acyl-carrier protein] <=> trans-Dodec-2-enoyl-[acp] + H2O (R04965, EC 4.2.1.59). Catalysed by 3-hydroxyacyl-[acyl-carrier-protein] dehydratase: BcrFT9_04229.
20. trans-Dodec-2-enoyl-[acp] <=> Dodecanoyl-[acyl-carrier protein]. Dodecanoyl-[acyl-carrier protein] + NAD+ <=> trans-Dodec-2-enoyl-[acp] + NADH + H+ (R04724, EC 1.3.1.9). Catalysed by enoyl-[acyl-carrier protein] reductase I: fabI. Alternatively: Dodecanoyl-[acyl-carrier protein] + NADP+ <=> trans-Dodec-2-enoyl-[acp] + NADPH + H+ (R04725, EC 1.3.1.10). Catalysed by enoyl-[acyl-carrier protein] reductase I: fabI.
21. Dodecanoyl-[acyl-carrier protein] + Malonyl-[acyl-carrier protein] => 3-Oxotetradecanoyl-[acp]. Dodecanoyl-[acyl-carrier protein] + Malonyl-[acyl-carrier protein] <=> 3-Oxotetradecanoyl-[acp] + CO2 + Acyl-carrier protein (R04726, EC 2.3.1.179). Catalysed by 3-oxoacyl-[acyl-carrier-protein] synthase II: BcrFT9_01013.
22. 3-Oxotetradecanoyl-[acp] <=> (3R)-3-Hydroxytetradecanoyl-[acyl-carrier protein]. (3R)-3-Hydroxytetradecanoyl-[acyl-carrier protein] + NADP+ <=> 3-Oxotetradecanoyl-[acp] + NADPH + H+ (R04566, EC 1.1.1.100). Catalysed by 3-oxoacyl-[acyl-carrier protein] reductase: BcrFT9_00191, BcrFT9_02913, BcrFT9_03668, BcrFT9_02976.
23. (3R)-3-Hydroxytetradecanoyl-[acyl-carrier protein] <=> trans-Tetradec-2-enoyl-[acp]. (3R)-3-Hydroxytetradecanoyl-[acyl-carrier protein] <=> trans-Tetradec-2-enoyl-[acp] + H2O (R04568, EC 4.2.1.59). Catalysed by 3-hydroxyacyl-[acyl-carrier-protein] dehydratase: BcrFT9_04229.
24. trans-Tetradec-2-enoyl-[acp] <=> Tetradecanoyl-[acp]. Tetradecanoyl-[acp] + NAD+ <=> trans-Tetradec-2-enoyl-[acp] + NADH + H+ (R04966, EC 1.3.1.9). Catalysed by enoyl-[acyl-carrier protein] reductase I: fabI. Alternatively: Tetradecanoyl-[acp] + NADP+ <=> trans-Tetradec-2-enoyl-[acp] + NADPH + H+ (R04967, EC 1.3.1.10). Catalysed by enoyl-[acyl-carrier protein] reductase I: fabI.
25. Tetradecanoyl-[acp] + Malonyl-[acyl-carrier protein] => 3-Oxohexadecanoyl-[acp]. Tetradecanoyl-[acp] + Malonyl-[acyl-carrier protein] <=> 3-Oxohexadecanoyl-[acp] + CO2 + Acyl-carrier protein (R04968, EC 2.3.1.179). Catalysed by 3-oxoacyl-[acyl-carrier-protein] synthase II: BcrFT9_01013.
26. 3-Oxohexadecanoyl-[acp] <=> (3R)-3-Hydroxypalmitoyl-[acyl-carrier protein]. (3R)-3-Hydroxypalmitoyl-[acyl-carrier protein] + NADP+ <=> 3-Oxohexadecanoyl-[acp] + NADPH + H+ (R04543, EC 1.1.1.100). Catalysed by 3-oxoacyl-[acyl-carrier protein] reductase: BcrFT9_00191, BcrFT9_02913, BcrFT9_03668, BcrFT9_02976.
27. (3R)-3-Hydroxypalmitoyl-[acyl-carrier protein] <=> trans-Hexadec-2-enoyl-[acp]. (3R)-3-Hydroxypalmitoyl-[acyl-carrier protein] <=> trans-Hexadec-2-enoyl-[acp] + H2O (R04544, EC 4.2.1.59). Catalysed by 3-hydroxyacyl-[acyl-carrier-protein] dehydratase: BcrFT9_04229.
28. trans-Hexadec-2-enoyl-[acp] <=> Hexadecanoyl-[acp]. Hexadecanoyl-[acp] + NAD+ <=> trans-Hexadec-2-enoyl-[acp] + NADH + H+ (R04969, EC 1.3.1.9). Catalysed by enoyl-[acyl-carrier protein] reductase I: fabI. Alternatively: Hexadecanoyl-[acp] + NADP+ <=> trans-Hexadec-2-enoyl-[acp] + NADPH + H+ (R04970, EC 1.3.1.10). Catalysed by enoyl-[acyl-carrier protein] reductase I: fabI.

Fatty acid biosynthesis, initiation (module M00082, partly present):
1. Acetyl-CoA <=> Malonyl-CoA. ATP + Acetyl-CoA + HCO3- <=> ADP + Orthophosphate + Malonyl-CoA (R00742, EC 6.4.1.2). Catalysed by acetyl-CoA carboxylase, biotin carboxylase subunit: BcrFT9_03284; acetyl-CoA carboxylase carboxyl transferase subunit beta: BcrFT9_03646.
2. Malonyl-CoA => Malonyl-[acyl-carrier protein]. Malonyl-CoA + Acyl-carrier protein <=> CoA + Malonyl-[acyl-carrier protein] (R01626, EC 2.3.1.39). Catalysed by [acyl-carrier-protein] S-malonyltransferase: BcrFT9_02977.
3. From the substrate of step 1: Acetyl-CoA => Acetyl-[acyl-carrier protein]. Reaction R01624. No gene is listed for this step.
4. Acetyl-[acyl-carrier protein] + Malonyl-[acyl-carrier protein] => Acetoacetyl-[acp]. Reaction R04355 (BcrFT9_01013), as in step 1 of module M00083.
* Alternative to steps 3-4: Acetyl-CoA + Malonyl-[acyl-carrier protein] => Acetoacetyl-[acp]. Acetyl-CoA + Malonyl-[acyl-carrier protein] <=> Acetoacetyl-[acp] + CoA + CO2 (R10707, EC 2.3.1.180). Catalysed by 3-oxoacyl-[acyl-carrier-protein] synthase III: fabH (BcrFT9_01510).

Further reactions:
* Hexadecanoic acid => Palmitoyl-CoA. ATP + Hexadecanoic acid + CoA <=> AMP + Palmitoyl-CoA + Diphosphate (R01280, EC 6.2.1.3). Catalysed by long-chain-fatty-acid---CoA ligase: BcrFT9_00941.
* Acyl-[acyl-carrier protein] + Malonyl-[acyl-carrier protein] => 3-Oxoacyl-[acyl-carrier protein]. Acyl-[acyl-carrier protein] + Malonyl-[acyl-carrier protein] <=> 3-Oxoacyl-[acyl-carrier protein] + CO2 + Acyl-carrier protein (R02768, EC 2.3.1.179). Catalysed by 3-oxoacyl-[acyl-carrier-protein] synthase II: BcrFT9_01013.
* 3-Oxoacyl-[acyl-carrier protein] <=> (3R)-3-Hydroxyacyl-[acyl-carrier protein]. (3R)-3-Hydroxyacyl-[acyl-carrier protein] + NADP+ <=> 3-Oxoacyl-[acyl-carrier protein] + NADPH + H+ (R02767, EC 1.1.1.100). Catalysed by 3-oxoacyl-[acyl-carrier protein] reductase: BcrFT9_00191, BcrFT9_02913, BcrFT9_03668, BcrFT9_02976.
* (3R)-3-Hydroxyacyl-[acyl-carrier protein] <=> trans-2,3-Dehydroacyl-[acyl-carrier protein]. (3R)-3-Hydroxyacyl-[acyl-carrier protein] <=> trans-2,3-Dehydroacyl-[acyl-carrier protein] + H2O (R10208, EC 4.2.1.59). Catalysed by 3-hydroxyacyl-[acyl-carrier-protein] dehydratase: BcrFT9_04229.
* trans-2,3-Dehydroacyl-[acyl-carrier protein] <=> Acyl-[acyl-carrier protein]. Acyl-[acyl-carrier protein] + NAD+ <=> trans-2,3-Dehydroacyl-[acyl-carrier protein] + NADH + H+ (R01403, EC 1.3.1.9). Catalysed by enoyl-[acyl-carrier protein] reductase I: fabI.
* trans-2,3-Dehydroacyl-[acyl-carrier protein] <=> Acyl-[acyl-carrier protein]. Acyl-[acyl-carrier protein] + NADP+ <=> trans-2,3-Dehydroacyl-[acyl-carrier protein] + NADPH + H+ (R01404, EC 1.3.1.10). Catalysed by enoyl-[acyl-carrier protein] reductase I: fabI.
* Hexadecanoyl-[acp] + Malonyl-[acyl-carrier protein] => 3-Oxostearoyl-[acp]. Hexadecanoyl-[acp] + Malonyl-[acyl-carrier protein] <=> 3-Oxostearoyl-[acp] + Acyl-carrier protein + CO2 (R07762, EC 2.3.1.179). Catalysed by 3-oxoacyl-[acyl-carrier-protein] synthase II: BcrFT9_01013.
* 3-Oxostearoyl-[acp] <=> (3R)-3-Hydroxyoctadecanoyl-[acyl-carrier protein]. 3-Oxostearoyl-[acp] + NADPH + H+ <=> (3R)-3-Hydroxyoctadecanoyl-[acyl-carrier protein] + NADP+ (R07763, EC 1.1.1.100). Catalysed by 3-oxoacyl-[acyl-carrier protein] reductase: BcrFT9_00191, BcrFT9_02913, BcrFT9_03668, BcrFT9_02976.
* (3R)-3-Hydroxyoctadecanoyl-[acyl-carrier protein] <=> (2E)-Octadecenoyl-[acp]. (3R)-3-Hydroxyoctadecanoyl-[acyl-carrier protein] <=> (2E)-Octadecenoyl-[acp] + H2O (R07764, EC 2.3.1.-, 4.2.1.-). Catalysed by 3-hydroxyacyl-[acyl-carrier-protein] dehydratase: BcrFT9_04229.
* (2E)-Octadecenoyl-[acp] <=> Octadecanoyl-[acyl-carrier protein]. (2E)-Octadecenoyl-[acp] + NADH + H+ <=> Octadecanoyl-[acyl-carrier protein] + NAD+ (R07765, EC 1.3.1.9). Catalysed by enoyl-[acyl-carrier protein] reductase I: fabI.
* Long-chain fatty acid => Long-chain acyl-CoA. ATP + Long-chain fatty acid + CoA <=> AMP + Diphosphate + Long-chain acyl-CoA (R00390, EC 6.2.1.3). Catalysed by long-chain-fatty-acid---CoA ligase: BcrFT9_00941.

Other genes on the map:
* BcrFT9_02975: acyl carrier protein [K02078]

Modules complete in this genome:
* beta-Oxidation, acyl-CoA synthesis (M00086)
* Fatty acid biosynthesis, elongation (M00083)
